Glyoxylate and dicarboxylate metabolism in Escherichia coli 2726950
Subsystem of AGORA2 Escherichia coli 2726950, a genome-scale metabolic model of Escherichia coli 2726950, version 2.01. It holds 20 reactions and 40 genes.

reaction | equation | compartment | EC | gene rule | PMID
2-Hydroxy-3-oxoadipate glyoxylate-lyase (carboxylating) | 2-Hydroxy-3-oxoadipate + CO2 <=> 2-Oxoglutarate + glyoxylate + H+ | cytosol | - | EC2726950_RS14135 | -
glyoxalate carboligase | 2 glyoxylate + H+ => 2-Hydroxy-3-oxopropanoate + CO2 | cytosol | 4.1.1.47 | WP_001096881.1 or EC2726950_RS04280 | -
hydroxypyruvate isomerase | 3-hydroxypyruvate <=> 2-Hydroxy-3-oxopropanoate | cytosol | 5.3.1.22 | EC2726950_RS16555 or WP_001736945.1 or EC2726950_RS04285 | -
tartronate semialdehyde reductase irreversible | 2-Hydroxy-3-oxopropanoate + H+ + NADH => D-glycerate + NAD+ | cytosol | - | (WP_000765839.1 or WP_001303675.1 or EC2726950_RS18865 or EC2726950_RS04290) or (WP_001303675.1 or WP_000765839.1 or EC2726950_RS18865 or EC2726950_RS04290) | -
Glycerate Kinase | ATP + D-glycerate => D-Glycerate 2-phosphate + ADP + H+ | cytosol | 2.7.1.165, 2.7.1.31 | WP_000789751.1 or EC2726950_RS14855 or EC2726950_RS10295 | -
tartronate semialdehyde reductase, NADP | 2-Hydroxy-3-oxopropanoate + H+ + NADPH <=> D-glycerate + NADP+ | cytosol | 1.1.1.60 | (WP_001303675.1 or WP_000765839.1 or EC2726950_RS18865 or EC2726950_RS04290) or (EC2726950_RS18865 or EC2726950_RS04290 or WP_001303675.1 or WP_000765839.1) | -
Glyoxylate Oxidase | glyoxylate + H2O + NAD+ => 2 H+ + NADH + oxalate(2-) | cytosol | - | WP_000153502.1 or WP_001414278.1 | -
Glyoxylate synthase, reversible | CoA + H+ + L-malate <=> Acetyl-CoA + glyoxylate + H2O | cytosol | 2.3.3.9 | 1116123.3.3531_45.peg or 1116123.3.4595_44.peg | -
Formate Dehydrogenase | Formate + NAD+ => CO2 + NADH | cytosol | 1.2.1.2 | EC2726950_RS09325 or (EC2726950_RS09310 or EC2726950_RS09315) or EC2726950_RS09320 or EC2726950_RS09455 or (EC2726950_RS22845 or EC2726950_RS22840) or EC2726950_RS22830 or EC2726950_RS22835 or EC2726950_RS22850 or WP_000115943.1 | -
Formamide hydro-lyase | Formamide <=> hydrogen cyanide + H2O | cytosol | - | WP_001199390.1 | -
Glycolaldehyde dehydrogenase | glycolaldehyde + H2O + NAD+ <=> glycolate + 2 H+ + NADH | cytosol | 1.2.1.21 | EC2726950_RS09020 | -
Glycolate oxidase | glycolate + O2 => glyoxylate + Hydrogen peroxide | cytosol | 1.1.3.15 | (WP_000943100.1 or WP_000026117.1) or (EC2726950_RS18085 and unknown gene) | -
Glycolate oxidase | glycolate + Ubiquinone-8 => glyoxylate + Ubiquinol-8 | cytosol | 1.1.3.15 | EC2726950_RS18085 and EC2726950_RS18080 and EC2726950_RS18075 | -
Glycolate oxidase | glycolate + Menaquinone 8 => glyoxylate + Menaquinol 8 | cytosol | 1.1.3.15 | EC2726950_RS18080 and EC2726950_RS18075 and EC2726950_RS18085 | -
Glycolate oxidase | 2-Demethylmenaquinone 8 + glycolate => 2-Demethylmenaquinol 8 + glyoxylate | cytosol | 1.1.3.15 | EC2726950_RS18085 and EC2726950_RS18080 and EC2726950_RS18075 | -
Phosphoglycolate Phosphatase | 2-phosphonatoglycolate(3-) + H2O => glycolate + phosphate | cytosol | 3.1.3.18 | WP_001031729.1 or EC2726950_RS20195 | -
(R,R)-tartrate carboxy-lyase (D-glycerate-forming), irreversible | H+ + L-tartrate => CO2 + D-glycerate | cytosol | - | EC2726950_RS11345 and EC2726950_RS11345 | -
L(+)-tartrate dehydratase | L-tartrate => H2O + Oxaloacetate | cytosol | 4.2.1.32 | EC2726950_RS18550 or EC2726950_RS18545 | -
tartrate dehydrogenase | NAD+ + L-tartrate <=> H+ + NADH + Oxaloglycolate | cytosol | 1.1.1.93 | (EC2726950_RS11345 and EC2726950_RS11345) or EC2726950_RS11345 | -
meso-Tartaric acid:NAD+ oxidoreductase | NAD+ + meso-Tartrate <=> H+ + NADH + Oxaloglycolate | cytosol | 1.1.1.93 | (EC2726950_RS11345 and EC2726950_RS11345) or EC2726950_RS11345 | -